KBase model GCF_000195755.1: Fructose and mannose metabolism
Organism: Nitratidesulfovibrio vulgaris str. Hildenborough
4 reactions and 4 genes.
The model file names no subsystems; reactions are grouped by the subsystem or pathway that their identifiers have in BiGG, VMH, KEGG or MetaCyc, so a group may be only a fragment of its pathway.

- D-fructose-1-phosphate ⇌ Glycerone-phosphate + D-Glyceraldehyde in the cytosol. D-Fructose 1-phosphate D-glyceraldehyde-3-phosphate-lyase (EC 4.1.2.13), encoded by DVU2143. KEGG R02568.
- GDP + D-Mannose1-phosphate ⇌ Phosphate + GDP-mannose in the cytosol. GDP:D-mannose-1-phosphate guanylyltransferase (EC 2.7.7.22), encoded by DVU0697. KEGG R00883.
- GDP-mannose → H2O + GDP-4-dehydro-D-rhamnose in the cytosol. GDP-mannose 4,6-hydro-lyase (GDP-4-dehydro-6-deoxy-D-mannose-forming) (EC 4.2.1.47), encoded by DVU0448. KEGG R00888.
- NADP + GDP-L-fucose ⇌ NADPH + H+ + GDP-4-dehydro-D-rhamnose in the cytosol. GDP-L-fucose:NADP+ 4-oxidoreductase (3,5-epimerizing) (EC 1.1.1.271), encoded by DVU0090. KEGG R05692.

Genes: DVU0448, DVU2143, DVU0697, DVU0090